alpha-Linolenic acid metabolism in Staphylococcus aureus 08BA02176
Subsystem of 1229492.3 (emmamglass/PATHGENN), a genome-scale metabolic model of Staphylococcus aureus 08BA02176. It holds 3 reactions and 1 gene.
The model file names no subsystems; reactions are grouped by the subsystem or pathway that their identifiers have in BiGG, VMH, KEGG or MetaCyc, so a group may be only a fragment of its pathway.
Identifiers like sug:SAPIG0241 are KEGG genes, often of other species, which seem to stand in for this genome's matching genes.

reaction | equation | compartment | EC | gene rule | PMID
rxn07689 | (+)-7-Isojasmonic acid CoA + Acetyl-CoA <=> 3-Oxo-OPC4-CoA + CoA | cytosol | 2.3.1.16 | sug:SAPIG0241 | -
rxn07681 | OPC6-CoA + Acetyl-CoA <=> 3-Oxo-OPC8-CoA + CoA | cytosol | 2.3.1.16 | sug:SAPIG0241 | -
rxn07685 | OPC4-CoA + Acetyl-CoA <=> 3-Oxo-OPC6-CoA + CoA | cytosol | 2.3.1.16 | sug:SAPIG0241 | -